1034346.9 (emmamglass/ProbioticsAndWomensHealth): Ascorbate and aldarate metabolism
Organism: Dielma fastidiosa
4 reactions and 32 genes.
The model file names no subsystems; reactions are grouped by the subsystem or pathway that their identifiers have in BiGG, VMH, KEGG or MetaCyc, so a group may be only a fragment of its pathway.
Gene identifiers with a prefix, such as str:Sterm_0132, appear to be sequence matches in KEGG and can belong to other species.

reaction | equation | compartment | EC | gene rule | PMID
rxn07486_c: rxn07486 | L-Ascorbate + Protein N-pros-phosphohistidine ⇌ L-Ascorbate 6-phosphate + Protein histidine | cytosol | 2.7.1.69 | str:Sterm_0132 or erb:A4V01_04445 or sga:GALLO_2114 or csep:CP523_05240 or strr:EKD16_07085 or ecas:ECBG_01692 or spoa:EQM13_06025 or tmt:Tmath_0342 or cbt:CLH_3019 or pft:JBW_01228 or cbv:U729_1967 or eio:H9L01_03265 or bcir:C2I06_15950 or slz:B5P37_05025 or oih:OB3416 or vpn:A21D_03954 or lee:DVA44_00085 or spat:A0O21_08190 or crn:CAR_c15250 or ess:ATZ33_00430 or dpm:FNV33_02195 or jpo:G7058_03720 or tmr:Tmar_1848 or pih:UB51_09680 or rgn:RGna_07635 or spsy:AZE41_09665 or plut:EI981_07625 | -
rxn07492_c: L-ascorbate 6-phosphate lactonase | H2O + L-Ascorbate 6-phosphate ⇌ 3-keto-L-gulonate-6-phosphate | cytosol | 3.1.1.- | ciu:G4D55_02610 or aso:SFBmNL_01081 | -
rxn07490_c: L-Galactose:Nad+ 1-Oxidoreductase | L-Galactose + NAD ⇌ L-Galactono-1,4-lactone + NADH + H+ | cytosol | 1.1.1.122, 1.1.1.316 | bcai:K788_0006232 or rhoz:GXP67_16440 | -
rxn02122_c: D-Glucuronolactone:NAD+ oxidoreductase | Glucurone + 2 H2O + NAD ⇌ D-Glucarate + NADH + 3 H+ | cytosol | 1.2.1.3 | css:Cst_c21730 | -

Genes: str:Sterm_0132, erb:A4V01_04445, sga:GALLO_2114, csep:CP523_05240, strr:EKD16_07085, ecas:ECBG_01692, spoa:EQM13_06025, tmt:Tmath_0342, cbt:CLH_3019, pft:JBW_01228, cbv:U729_1967, eio:H9L01_03265, bcir:C2I06_15950, slz:B5P37_05025, oih:OB3416, vpn:A21D_03954, lee:DVA44_00085, spat:A0O21_08190, crn:CAR_c15250, ess:ATZ33_00430, dpm:FNV33_02195, jpo:G7058_03720, tmr:Tmar_1848, pih:UB51_09680, rgn:RGna_07635, spsy:AZE41_09665, plut:EI981_07625, bcai:K788_0006232, rhoz:GXP67_16440, ciu:G4D55_02610, aso:SFBmNL_01081, css:Cst_c21730